Cofactor and Prosthetic Group Biosynthesis in an organism or community that the file does not name
Subsystem of SRR9222242.asm1 (Gibbons-Lab/2021_microbiome_course_data), a genome-scale metabolic model of an organism or community that the file does not name. It holds 91 reactions and 68 genes.
The model file names no subsystems; reactions are grouped by the subsystem or pathway that their identifiers have in BiGG, VMH, KEGG or MetaCyc, so a group may be only a fragment of its pathway.

1. 4-amino-4-deoxychorismate synthase (ADCS), EC 2.6.1.85
   Chorismate + L-Glutamine → 4-amino-4-deoxychorismate + L-Glutamate  (cytosol)
   Genes: k141_107_34 or k141_28_32 or k141_28_33 or (k141_107_34 and k141_28_32) or (k141_28_32 and k141_28_33)

2. 4-aminobenzoate synthase (ADCL), EC 4.1.3.38
   4-amino-4-deoxychorismate → 4-Aminobenzoate + H+ + Pyruvate  (cytosol)
   Genes: k141_107_34 or k141_79_111 or (k141_107_34 and k141_28_32)

3. Dihydropteroate synthase (DHPS2), EC 2.5.1.15
   4-Aminobenzoate + 6-hydroxymethyl-dihydropterin pyrophosphate → Dihydropteroate + Diphosphate  (cytosol)
   Genes: k141_29_28

4. Dihydrofolate synthase (DHFS), EC 6.3.2.12, 6.3.2.17
   ATP + Dihydropteroate + L-Glutamate → ADP + 7,8-Dihydrofolate + H+ + Phosphate  (cytosol)
   Genes: k141_29_31 or k141_98_28

5. Dihydrofolate reductase (DHFR), EC 1.5.1.3
   7,8-Dihydrofolate + H+ + NADPH ⇌ NADP+ + 5,6,7,8-Tetrahydrofolate  (cytosol)
   Genes: k141_20_23 or k141_29_28

6. 1-deoxy-D-xylulose 5-phosphate synthase (DXPS), EC 2.2.1.7
   Glyceraldehyde 3-phosphate + H+ + Pyruvate → CO2 + 1-deoxy-D-xylulose 5-phosphate  (cytosol)

7. 1-deoxy-D-xylulose reductoisomerase (DXPRIi), EC 1.1.1.267
   1-deoxy-D-xylulose 5-phosphate + H+ + NADPH → 2-C-methyl-D-erythritol 4-phosphate + NADP+  (cytosol)

8. 2-C-methyl-D-erythritol 4-phosphate cytidylyltransferase (MEPCT), EC 2.7.7.60
   2-C-methyl-D-erythritol 4-phosphate + CTP + H+ → 4-(cytidine 5'-diphospho)-2-C-methyl-D-erythritol + Diphosphate  (cytosol)

9. 4-(cytidine 5'-diphospho)-2-C-methyl-D-erythritol kinase (CDPMEK), EC 2.7.1.148
   4-(cytidine 5'-diphospho)-2-C-methyl-D-erythritol + ATP → 2-phospho-4-(cytidine 5'-diphospho)-2-C-methyl-D-erythritol + ADP + H+  (cytosol)

10. 2-C-methyl-D-erythritol 2,4-cyclodiphosphate synthase (MECDPS), EC 4.6.1.12
   2-phospho-4-(cytidine 5'-diphospho)-2-C-methyl-D-erythritol → 2-C-methyl-D-erythritol 2,4-cyclodiphosphate + CMP  (cytosol)

11. Thiazole phosphate synthesis (THZPSN)
   ATP + L-Cysteine + 1-deoxy-D-xylulose 5-phosphate + L-Tyrosine → 4-Hydroxy-benzyl alcohol + 4-Methyl-5-(2-phosphoethyl)-thiazole + L-Alanine + AMP + CO2 + H2O + H+ + Diphosphate  (cytosol)
   Genes: k141_79_39 or k141_98_155 or k141_98_30 or (k141_112_51 and k141_79_39) or (k141_112_51 and k141_98_155) or (k141_112_51 and k141_98_31)

12. Thiamine-phosphate diphosphorylase (TMPPP), EC 2.5.1.3
   2-Methyl-4-amino-5-hydroxymethylpyrimidine diphosphate + 4-Methyl-5-(2-phosphoethyl)-thiazole + H+ → Diphosphate + Thiamin monophosphate  (cytosol)

13. Thiamine-phosphate kinase (TMPK), EC 2.7.4.16
   ATP + Thiamin monophosphate → ADP + Thiamine diphosphate  (cytosol)

14. Thiamin pyrophosphatase (TDP), EC 3.6.1.-, 3.6.1.15
   H2O + Thiamine diphosphate → H+ + Phosphate + Thiamin monophosphate  (cytosol)
   Genes: k141_79_123

15. Alanine transaminase (ALATA_L2)
   L-Alanine + Pyridoxal 5'-phosphate → Pyridoxamine 5'-phosphate + Pyruvate  (cytosol)
   Genes: k141_107_24

16. Glutamyl-tRNA synthetase (GLUTRS), EC 6.1.1.17, 6.1.1.24
   ATP + L-Glutamate + TRNA (Glu) → AMP + L-Glutamyl-tRNA(Glu) + Diphosphate  (cytosol)
   Genes: k141_5_7

17. Glutamyl-tRNA reductase (GLUTRR), EC 1.2.1.70
   L-Glutamyl-tRNA(Glu) + H+ + NADPH → L-Glutamate 1-semialdehyde + NADP+ + TRNA (Glu)  (cytosol)

18. Glutamate-1-semialdehyde aminotransferase (G1SAT), EC 5.4.3.8
   L-Glutamate 1-semialdehyde ⇌ 5-Amino-4-oxopentanoate  (cytosol)

19. Porphobilinogen synthase (PPBNGS), EC 4.2.1.24
   2 5-Amino-4-oxopentanoate → 2 H2O + H+ + Porphobilinogen  (cytosol)

20. O-Phospho-4-hydroxy-L-threonine:2-oxoglutarate aminotransferase (OHPBAT), EC 2.6.1.52
   L-Glutamate + 2-Oxo-3-hydroxy-4-phosphobutanoate ⇌ 2-Oxoglutarate + O-Phospho-4-hydroxy-L-threonine  (cytosol)
   Genes: k141_29_16

21. 4-Hydroxy-L-threonine synthase (4HTHRS), EC 4.2.3.1
   H2O + O-Phospho-4-hydroxy-L-threonine → 4-Hydroxy-L-threonine + Phosphate  (cytosol)
   Genes: k141_9_8

22. Pyridoxal 5-phosphate synthase (PYDXS), EC 4.3.3.6
   Glyceraldehyde 3-phosphate + L-Glutamine + D-Ribulose 5-phosphate ⇌ L-Glutamate + 3 H2O + H+ + Phosphate + Pyridoxal 5'-phosphate  (cytosol)
   Genes: k141_33_16 or (k141_33_16 and k141_33_17)

23. D-alanine transaminase (ALATA_D2)
   D-Alanine + Pyridoxal 5'-phosphate → Pyridoxamine 5'-phosphate + Pyruvate  (cytosol)
   Genes: k141_107_24

24. Pyridoxal 5-phosphate phosphatase (PYDXPP), EC 3.1.3.74
   H2O + Pyridoxal 5'-phosphate → Phosphate + Pyridoxal  (cytosol)
   Genes: k141_5_27 or k141_79_182 or k141_98_171

25. Pyridoxal kinase (PYDXK), EC 2.7.1.35
   ATP + Pyridoxal → ADP + H+ + Pyridoxal 5'-phosphate  (cytosol)

26. S-adenosylmethione:2-demthylmenaquinole methyltransferase (menaquinone 8) (AMMQLT8), EC 2.1.1.163
   2-Demethylmenaquinol 8 + S-Adenosyl-L-methionine → S-Adenosyl-L-homocysteine + H+ + Menaquinol 8  (cytosol)
   Genes: k141_39_25

27. S-adenosylmethione:2-demethylmenaquinone methyltransferase (AMMQT8_2)
   2-Demethylmenaquinone 8 + S-Adenosyl-L-methionine → S-Adenosyl-L-homocysteine + H+ + Menaquinone 8  (cytosol)
   Genes: k141_39_25

28. L-aspartate oxidase (ASPO4)
   L-Aspartate + Menaquinone 8 → H+ + Iminoaspartate + Menaquinol 8  (cytosol)

29. Quinolinate synthase (QULNS), EC 2.5.1.72
   Dihydroxyacetone phosphate + Iminoaspartate → 2 H2O + Phosphate + Quinolinate  (cytosol)

30. Nicotinate-nucleotide diphosphorylase (carboxylating) (NNDPR), EC 2.4.2.19
   2 H+ + 5-Phospho-alpha-D-ribose 1-diphosphate + Quinolinate → CO2 + Nicotinate D-ribonucleotide + Diphosphate  (cytosol)

31. 1-hydroxy-2-methyl-2-(E)-butenyl 4-diphosphate reductase (dmpp) (DMPPS), EC 1.17.1.2
   1-hydroxy-2-methyl-2-(E)-butenyl 4-diphosphate + H+ + NADH → Dimethylallyl diphosphate + H2O + NAD+  (cytosol)
   Genes: k141_20_37

32. Dimethylallyltranstransferase (DMATT), EC 2.5.1.1
   Dimethylallyl diphosphate + Isopentenyl diphosphate → Geranyl diphosphate + Diphosphate  (cytosol)
   Genes: k141_69_40

33. Geranyltranstransferase (GRTT), EC 2.5.1.10
   Geranyl diphosphate + Isopentenyl diphosphate → Farnesyl diphosphate + Diphosphate  (cytosol)
   Genes: k141_69_40 or k141_79_66

34. Octaprenyl pyrophosphate synthase (OCTDPS), EC 2.5.1.90
   Farnesyl diphosphate + 5 Isopentenyl diphosphate → All-trans-Octaprenyl diphosphate + 5 Diphosphate  (cytosol)
   Genes: k141_69_40

35. Undecaprenyl diphosphate synthase (UDCPDPS), EC 2.5.1.31
   Farnesyl diphosphate + 8 Isopentenyl diphosphate + H+ → 8 Diphosphate + Undecaprenyl diphosphate  (cytosol)
   Genes: k141_79_66 or (k141_69_40 and k141_79_66)

36. Isopentenyl-diphosphate D-isomerase (IPDDI), EC 5.3.3.2
   Isopentenyl diphosphate ⇌ Dimethylallyl diphosphate  (cytosol)
   Genes: k141_20_5

37. Flavin reductase (FLVR), EC 1.5.1.30, 1.5.1.41
   H+ + NADPH + Riboflavin C17H20N4O6 → NADP+ + Reduced riboflavin  (cytosol)
   Genes: k141_74_17

38. GDP diphosphokinase (GDPDPK), EC 2.7.6.5
   ATP + GDP → AMP + H+ + Guanosine 3',5'-bis(diphosphate)  (cytosol)
   Genes: k141_79_12 or k141_98_158

39. Guanosine-3',5'-bis(diphosphate) 3'-diphosphatase (PPGPPDP), EC 3.1.7.2
   H2O + Guanosine 3',5'-bis(diphosphate) → GDP + Diphosphate  (cytosol)
   Genes: k141_79_12 or k141_98_158

40. Glutathione oxidoreductase (GTHOr), EC 1.8.1.7
   Oxidized glutathione + H+ + NADPH ⇌ 2 Reduced glutathione + NADP+  (cytosol)
   Genes: k141_112_65 or k141_98_27

41. Glutathione hydralase (periplasmic) (GTHRDHpp), EC 3.4.19.13
   Reduced glutathione + H2O → Cys Gly + L-Glutamate  (periplasm)

42. GTP cyclohydrolase I (GTPCI), EC 3.5.4.16
   GTP + H2O → 2-Amino-4-hydroxy-6-(erythro-1,2,3-trihydroxypropyl)dihydropteridine triphosphate + Formate + H+  (cytosol)
   Genes: k141_29_29

43. Dihydroneopterin triphosphate pyrophosphatase (DNTPPA), EC 3.6.1.67
   2-Amino-4-hydroxy-6-(erythro-1,2,3-trihydroxypropyl)dihydropteridine triphosphate + H2O → Dihydroneopterin monophosphate + H+ + Diphosphate  (cytosol)
   Genes: k141_28_24 or k141_31_33 or k141_55_31 or k141_79_196

44. Dihydroneopterin monophosphate dephosphorylase (DNMPPA), EC 3.6.1.-
   Dihydroneopterin monophosphate + H2O → Dihydroneopterin + Phosphate  (cytosol)
   Genes: k141_28_24 or k141_79_196

45. Dihydroneopterin aldolase reversible (DHNPA2r), EC 4.1.2.25
   Dihydroneopterin ⇌ 6-hydroxymethyl dihydropterin + Glycolaldehyde  (cytosol)
   Genes: k141_29_26

46. 6-hydroxymethyl-dihydropterin pyrophosphokinase (HPPK2), EC 2.7.6.3
   6-hydroxymethyl dihydropterin + ATP → 6-hydroxymethyl-dihydropterin pyrophosphate + AMP + H+  (cytosol)
   Genes: k141_29_25

47. GTP diphosphokinase (GTPDPK), EC 2.7.6.5
   ATP + GTP → AMP + Guanosine 3'-diphosphate 5'-triphosphate + H+  (cytosol)
   Genes: k141_79_12 or k141_98_158

48. Guanosine 3'-diphosphate 5'-triphosphate 3'-diphosphatase (GDPTPDP), EC 3.1.7.2
   Guanosine 3'-diphosphate 5'-triphosphate + H2O → GTP + Diphosphate  (cytosol)
   Genes: k141_79_12

49. Hydroxymethylpyrimidine kinase (ATP) (HMPK1), EC 2.7.1.49
   4-Amino-5-hydroxymethyl-2-methylpyrimidine + ATP → 4-Amino-2-methyl-5-phosphomethylpyrimidine + ADP + H+  (cytosol)
   Genes: k141_39_45

50. Phosphomethylpyrimidine kinase (PMPK), EC 2.7.4.7
   4-Amino-2-methyl-5-phosphomethylpyrimidine + ATP → 2-Methyl-4-amino-5-hydroxymethylpyrimidine diphosphate + ADP  (cytosol)
   Genes: k141_39_45

51. 2-Methyl-4-amino-5-hydroxymethylpyrimidine diphosphatase (2MAHMP)
   2-Methyl-4-amino-5-hydroxymethylpyrimidine diphosphate + H2O → 4-Amino-2-methyl-5-phosphomethylpyrimidine + H+ + Phosphate  (cytosol)
   Genes: k141_79_182 or k141_98_171

52. Isochorismate synthase (ICHORS), EC 5.4.4.2
   Chorismate ⇌ Isochorismate  (cytosol)

53. Isochorismatase (ICHORT), EC 3.3.2.1
   H2O + Isochorismate → 2,3-Dihydro-2,3-dihydroxybenzoate + Pyruvate  (cytosol)

54. 2,3-dihydro-2,3-dihydroxybenzoate dehydrogenase (DHBD), EC 1.3.1.28
   2,3-Dihydro-2,3-dihydroxybenzoate + NAD+ ⇌ 2,3-Dihydroxybenzoate + H+ + NADH  (cytosol)
   Genes: k141_98_15

55. 1-hydroxy-2-methyl-2-(E)-butenyl 4-diphosphate reductase (ipdp) (IPDPS), EC 1.17.1.2
   1-hydroxy-2-methyl-2-(E)-butenyl 4-diphosphate + H+ + NADH → H2O + Isopentenyl diphosphate + NAD+  (cytosol)
   Genes: k141_20_37

56. Lipoate-ATP adenylate transferase (LIPATPT), EC 2.7.7.63, 6.3.1.20
   ATP + Lipoate + H+ → Lipoyl-AMP + Diphosphate  (cytosol)
   Genes: k141_107_194

57. Lipoyl-adenylate protein ligase (LIPAMPL)
   Lipoyl-AMP → AMP + Lipoate (protein bound)  (cytosol)
   Genes: k141_107_194

58. L threonine kinase (LTHRK), EC 2.7.1.177
   ATP + L-Threonine → ADP + H+ + L-Threonine O-3-phosphate  (cytosol)
   Genes: k141_98_180

59. L threonine phosphate decarboxylase (THRPDC), EC 4.1.1.81
   H+ + L-Threonine O-3-phosphate → D-1-Aminopropan-2-ol O-phosphate + CO2  (cytosol)
   Genes: k141_95_11

60. NAD diphosphatase (NADDP), EC 3.6.1.22, 3.6.1.9
   H2O + NAD+ → AMP + 2 H+ + NMN  (cytosol)
   Genes: k141_29_46

61. Nicotinamide-nucleotide adenylyltransferase (NMNAT), EC 2.7.7.1, 2.7.7.18
   ATP + H+ + NMN → NAD+ + Diphosphate  (cytosol)
   Genes: k141_11_31

62. NAD kinase (NADK), EC 2.7.1.23
   ATP + NAD+ → ADP + H+ + NADP+  (cytosol)
   Genes: k141_98_159

63. NAD synthase (nh3) (NADS1), EC 6.3.1.5, 6.3.5.1
   ATP + Deamino-NAD+ + Ammonium → AMP + H+ + NAD+ + Diphosphate  (cytosol)
   Genes: k141_79_98 or k141_98_92

64. Nicotinamidase (NNAM), EC 3.5.1.19
   H2O + Nicotinamide → Nicotinate + Ammonium  (cytosol)
   Genes: k141_11_42 or k141_39_42

65. Nicotinic acid mononucleotide pyrophosphorylase (NAMNPP), EC 6.3.4.21
   ATP + H2O + Nicotinate + 5-Phospho-alpha-D-ribose 1-diphosphate → ADP + Nicotinate D-ribonucleotide + Phosphate + Diphosphate  (cytosol)
   Genes: k141_79_97

66. Naphthoate synthase (NPHS), EC 4.1.3.36
   O-Succinylbenzoyl-CoA → CoA + 1,4-Dihydroxy-2-naphthoate  (cytosol)
   Genes: k141_98_9

67. PDBL_3
   Dihydroxyacetone phosphate + L-Glutamine + D-Ribulose 5-phosphate → L-Glutamate + 3 H2O + H+ + Phosphate + Pyridoxal 5'-phosphate  (cytosol)
   Genes: k141_33_16 and k141_33_17

68. PDBL_4
   Dihydroxyacetone phosphate + L-Glutamine + Alpha-D-Ribose 5-phosphate → L-Glutamate + 3 H2O + H+ + Phosphate + Pyridoxal 5'-phosphate  (cytosol)
   Genes: k141_33_16 and k141_33_17

69. PNCDC, EC 4.1.1.30
   H+ + N-Pantothenoylcysteine → CO2 + Pantetheine  (cytosol)
   Genes: k141_107_46

70. Riboflavin kinase (RBFK), EC 2.7.1.26
   ATP + Riboflavin C17H20N4O6 → ADP + FMN C17H19N4O9P + H+  (cytosol)
   Genes: k141_107_181

71. FMN adenylyltransferase (FMNAT), EC 2.7.7.2
   ATP + FMN C17H19N4O9P + H+ → FAD + Diphosphate  (cytosol)
   Genes: k141_107_181

72. Uroporphyrinogen-III synthase (UPP3S), EC 4.2.1.75
   Hydroxymethylbilane → H2O + Uroporphyrinogen III  (cytosol)

73. Uroporphyrinogen decarboxylase (uroporphyrinogen III) (UPPDC1), EC 4.1.1.37
   4 H+ + Uroporphyrinogen III → 4 CO2 + Coproporphyrinogen III  (cytosol)

74. Coproporphyrinogen oxidase (O2 required) (CPPPGO), EC 1.3.3.3
   Coproporphyrinogen III + 2 H+ + O2 → 2 CO2 + 2 H2O + Protoporphyrinogen IX  (cytosol)
   Genes: k141_95_4

75. Protoporphyrinogen oxidase (aerobic) (PPPGO), EC 1.3.3.4
   1.5 O2 + Protoporphyrinogen IX → 3 H2O + Protoporphyrin  (cytosol)
   Genes: k141_107_22

76. Ferrochelatase (FCLT), EC 4.99.1.1
   Fe2+ + Protoporphyrin → 2 H+ + Protoheme  (cytosol)
   Genes: k141_107_148 or k141_107_206

77. Oxygen Independent coproporphyrinogen-III oxidase (CPPPGO2), EC 1.3.98.3, 1.3.99.22
   2 S-Adenosyl-L-methionine + Coproporphyrinogen III → 2 CO2 + 2 5'-Deoxyadenosine + 2 L-Methionine + Protoporphyrinogen IX  (cytosol)
   Genes: k141_95_4

78. 5'-deoxyadenosine nuclosidase (5DOAN)
   5'-Deoxyadenosine + H2O → 5'-deoxyribose + Adenine  (cytosol)
   Genes: k141_20_10

79. MNXR18583 (DMBI)
   Reduced FMN + NADH + O2 ⇌ H+ + Barbiturate + 5,6-Dimethylbenzimidazole + D-Erythrose 4-phosphate + H2O + NAD+  (cytosol)

80. Erythrose 4-phosphate dehydrogenase (E4PD), EC 1.2.1.72
   D-Erythrose 4-phosphate + H2O + NAD+ ⇌ 4-Phospho-D-erythronate + 2 H+ + NADH  (cytosol)
   Genes: k141_17_75

81. Erythronate 4-phosphate (4per) dehydrogenase (PERD), EC 1.1.1.290
   4-Phospho-D-erythronate + NAD+ ⇌ H+ + NADH + 2-Oxo-3-hydroxy-4-phosphobutanoate  (cytosol)
   Genes: k141_29_14

82. 3-methyl-2-oxobutanoate hydroxymethyltransferase (MOHMT), EC 2.1.2.11
   3-Methyl-2-oxobutanoate + H2O + 5,10-Methylenetetrahydrofolate → 2-Dehydropantoate + 5,6,7,8-Tetrahydrofolate  (cytosol)

83. 2-dehydropantoate 2-reductase (DPR), EC 1.1.1.169
   2-Dehydropantoate + H+ + NADPH → NADP+ + (R)-Pantoate  (cytosol)
   Genes: k141_9_1

84. Pantothenate synthase (PANTS), EC 6.3.2.1
   Beta-Alanine + ATP + (R)-Pantoate → AMP + H+ + (R)-Pantothenate + Diphosphate  (cytosol)
   Genes: k141_55_23

85. Pantothenate kinase (PNTK), EC 2.7.1.33
   ATP + (R)-Pantothenate → D-4'-Phosphopantothenate + ADP + H+  (cytosol)
   Genes: k141_107_46

86. Phosphopantothenate-cysteine ligase (PPNCL2), EC 6.3.2.5
   D-4'-Phosphopantothenate + CTP + L-Cysteine → N-((R)-4-Phosphopantothenoyl)-L-cysteine + CMP + H+ + Diphosphate  (cytosol)
   Genes: k141_107_40

87. Phosphopantothenoylcysteine decarboxylase (PPCDC), EC 4.1.1.36
   N-((R)-4-Phosphopantothenoyl)-L-cysteine + H+ → CO2 + Pantetheine 4'-phosphate  (cytosol)
   Genes: k141_107_40

88. Pantetheine-phosphate adenylyltransferase (PTPATi), EC 2.7.7.3
   ATP + H+ + Pantetheine 4'-phosphate → Dephospho-CoA + Diphosphate  (cytosol)
   Genes: k141_23_6

89. Dephospho-CoA kinase (DPCOAK), EC 2.7.1.24
   ATP + Dephospho-CoA → ADP + CoA + H+  (cytosol)
   Genes: k141_12_24

90. Pyridoxine 5-phosphate phosphatase (PDXPP), EC 3.1.3.74
   H2O + Pyridoxine 5'-phosphate → Phosphate + Pyridoxine  (cytosol)
   Genes: k141_79_182

91. Pyridoxine kinase (PYDXNK), EC 2.7.1.35
   ATP + Pyridoxine → ADP + H+ + Pyridoxine 5'-phosphate  (cytosol)